One subsystem of EMBL GEMs Atopobium parvulum DSM 20469, a genome-scale metabolic model of Atopobium parvulum DSM 20469: 35 reactions and 2 genes.
The model file names no subsystems; reactions are grouped by the subsystem or pathway that their identifiers have in BiGG, VMH, KEGG or MetaCyc, so a group may be only a fragment of its pathway.

- Acetyl-CoA + Dodecanoyl-CoA (n-C12:0CoA) <=> 3-Oxotetradecanoyl-CoA + CoA in the cytosol. Acetyl-CoA C-acyltransferase (dodecanoyl-CoA) (r) (EC 2.3.1.9), no gene assigned.
- 3-Oxotetradecanoyl-CoA + H+ + NADH <=> (S)-3-Hydroxytetradecanoyl-CoA + NAD+ in the cytosol. 3-hydroxyacyl-CoA dehydrogenase (3-oxotetradecanoyl-CoA) (EC 1.1.1.35), encoded by APAR_RS00925.
- (S)-3-Hydroxytetradecanoyl-CoA <=> H2O + Trans-Tetradec-2-enoyl-CoA in the cytosol. 3-hydroxyacyl-CoA dehydratase (3-hydroxytetradecanoyl-CoA) (EC 4.2.1.74), encoded by APAR_RS00925.
- FAD + Tetradecanoyl-CoA (n-C14:0CoA) <=> FADH2 + Trans-Tetradec-2-enoyl-CoA in the cytosol. Acyl-CoA dehydrogenase (tetradecanoyl-CoA) (EC 1.3.99.3), no gene assigned.
- Tetradecenoyl-CoA (n-C14:1CoA) <=> Trans-Tetradec-2-enoyl-CoA in the cytosol. 3-cis-2-trans-enoyl-CoA isomerase (EC 5.3.3.8), encoded by APAR_RS00925.
- (S)-3-Hydroxytetradecanoyl-CoA + NAD+ => 3-Oxotetradecanoyl-CoA + H+ + NADH in the cytosol. 3-hydroxyacyl-CoA dehydrogenase (3-oxotetradecanoyl-CoA) (EC 1.1.1.35), encoded by APAR_RS00925.
- Acetyl-CoA + Tetradecanoyl-CoA (n-C14:0CoA) <=> 3-Oxohexadecanoyl-CoA + CoA in the cytosol. Acetyl-CoA C-acyltransferase (tetradecanoyl-CoA) (r) (EC 2.3.1.9), no gene assigned.
- 3-Oxohexadecanoyl-CoA + H+ + NADH <=> (S)-3-Hydroxyhexadecanoyl-CoA + NAD+ in the cytosol. 3-hydroxyacyl-CoA dehydrogenase (3-oxohexadecanoyl-CoA) (EC 1.1.1.35), encoded by APAR_RS00925.
- (S)-3-Hydroxyhexadecanoyl-CoA <=> H2O + Trans-Hexadec-2-enoyl-CoA in the cytosol. 3-hydroxyacyl-CoA dehydratase (3-hydroxyhexadecanoyl-CoA) (EC 4.2.1.74), encoded by APAR_RS00925.
- Hexadecenoyl-CoA (n-C16:1CoA) <=> Trans-Hexadec-2-enoyl-CoA in the cytosol. 3-cis-2-trans-enoyl-CoA isomerase (EC 5.3.3.8), encoded by APAR_RS00925.
- (S)-3-Hydroxyhexadecanoyl-CoA + NAD+ => 3-Oxohexadecanoyl-CoA + H+ + NADH in the cytosol. 3-hydroxyacyl-CoA dehydrogenase (3-oxohexadecanoyl-CoA) (EC 1.1.1.35), encoded by APAR_RS00925.
- Acetyl-CoA + ATP + Bicarbonate => ADP + H+ + Malonyl-CoA + Phosphate in the cytosol. Acetyl-CoA carboxylase (EC 6.4.1.2), no gene assigned.
- Acyl carrier protein + Malonyl-CoA <=> CoA + Malonyl-[acyl-carrier protein] in the cytosol. Malonyl-CoA-ACP transacylase (EC 2.3.1.86), no gene assigned.
- Acetoacetyl-ACP + 14 H+ + 4 Malonyl-[acyl-carrier protein] + 10 NADPH => 4 Acyl carrier protein + 4 CO2 + Dodecanoyl-ACP (n-C12:0ACP) + 5 H2O + 10 NADP+ in the cytosol. Fatty acid biosynthesis (n-C12:0), no gene assigned.
- Acetoacetyl-ACP + 17 H+ + 5 Malonyl-[acyl-carrier protein] + 12 NADPH => 5 Acyl carrier protein + 5 CO2 + 6 H2O + Myristoyl-ACP (n-C14:0ACP) + 12 NADP+ in the cytosol. Fatty acid biosynthesis (n-C14:0), no gene assigned.
- Acetyl-CoA + H+ + Malonyl-[acyl-carrier protein] => Acetoacetyl-ACP + CO2 + CoA in the cytosol. Beta-ketoacyl-ACP synthase (2) (EC 2.3.1.180), no gene assigned.
- Octadecenoyl-CoA (n-C18:1CoA) <=> Trans-Octadec-2-enoyl-CoA in the cytosol. 3-cis-2-trans-enoyl-CoA isomerase (EC 5.3.3.8), encoded by APAR_RS00925.
- (S)-3-Hydroxyoctadecanoyl-CoA <=> H2O + Trans-Octadec-2-enoyl-CoA in the cytosol. 3-hydroxyacyl-CoA dehydratase (3-hydroxyoctadecanoyl-CoA) (EC 4.2.1.134), encoded by APAR_RS00925.
- H2O + 0.02 CDPdiacylglycerol (E coli) => CMP + 2 H+ + 0.02 Phosphatidate (E.coli) in the cytosol. CDP-Diacylglycerol pyrophostatase (Ecoli), no gene assigned.
- CTP + H+ + 0.02 Phosphatidate (E.coli) <=> Diphosphate + 0.02 CDPdiacylglycerol (E coli) in the cytosol. CDP-Diacylglycerol synthetase (Ecoli), encoded by WP_012808796.1.
- (S)-3-Hydroxybutanoyl-CoA <=> Crotonoyl-CoA + H2O in the cytosol. 3-hydroxyacyl-CoA dehydratase (3-hydroxybutanoyl-CoA) (EC 4.2.1.55), encoded by APAR_RS00925.
- (S)-3-Hydroxyhexanoyl-CoA <=> H2O + Trans-Hex-2-enoyl-CoA in the cytosol. 3-hydroxyacyl-CoA dehydratase (3-hydroxyhexanoyl-CoA) (EC 4.2.1.74), encoded by APAR_RS00925.
- (S)-3-Hydroxydecanoyl-CoA <=> Trans-Dec-2-enoyl-CoA + H2O in the cytosol. 3-hydroxyacyl-CoA dehydratase (3-hydroxydecanoyl-CoA) (EC 4.2.1.74), encoded by APAR_RS00925.
- Acetoacetyl-CoA + H+ + NADH <=> (S)-3-Hydroxybutanoyl-CoA + NAD+ in the cytosol. 3-hydroxyacyl-CoA dehydrogenase (acetoacetyl-CoA) (EC 1.1.1.35), encoded by APAR_RS00925.
- (S)-3-Hydroxybutanoyl-CoA + NAD+ => Acetoacetyl-CoA + H+ + NADH in the cytosol. 3-hydroxyacyl-CoA dehydrogenase (acetoacetyl-CoA) (EC 1.1.1.35), encoded by APAR_RS00925.
- 3-Oxohexanoyl-CoA + H+ + NADH <=> (S)-3-Hydroxyhexanoyl-CoA + NAD+ in the cytosol. 3-hydroxyacyl-CoA dehydrogenase (3-oxohexanoyl-CoA) (EC 1.1.1.35), encoded by APAR_RS00925.
- (S)-3-Hydroxyhexanoyl-CoA + NAD+ => 3-Oxohexanoyl-CoA + H+ + NADH in the cytosol. 3-hydroxyacyl-CoA dehydrogenase (3-oxohexanoyl-CoA) (EC 1.1.1.35), encoded by APAR_RS00925.
- 3-Oxooctanoyl-CoA + H+ + NADH <=> (S)-3-Hydroxyoctanoyl-CoA + NAD+ in the cytosol. 3-hydroxyacyl-CoA dehydrogenase (3-oxooctanoyl-CoA) (EC 1.1.1.35), encoded by APAR_RS00925.
- (S)-3-Hydroxyoctanoyl-CoA + NAD+ => 3-Oxooctanoyl-CoA + H+ + NADH in the cytosol. 3-hydroxyacyl-CoA dehydrogenase (3-oxooctanoyl-CoA) (EC 1.1.1.35), encoded by APAR_RS00925.
- 3-Oxodecanoyl-CoA + H+ + NADH <=> (S)-3-Hydroxydecanoyl-CoA + NAD+ in the cytosol. 3-hydroxyacyl-CoA dehydrogenase (3-oxodecanoyl-CoA) (EC 1.1.1.35), encoded by APAR_RS00925.
- (S)-3-Hydroxydecanoyl-CoA + NAD+ => 3-Oxodecanoyl-CoA + H+ + NADH in the cytosol. 3-hydroxyacyl-CoA dehydrogenase (3-oxodecanoyl-CoA) (EC 1.1.1.35), encoded by APAR_RS00925.
- 3-Oxododecanoyl-CoA + H+ + NADH <=> (S)-3-Hydroxydodecanoyl-CoA + NAD+ in the cytosol. 3-hydroxyacyl-CoA dehydrogenase (3-oxododecanoyl-CoA) (EC 1.1.1.35), encoded by APAR_RS00925.
- (S)-3-Hydroxydodecanoyl-CoA + NAD+ => 3-Oxododecanoyl-CoA + H+ + NADH in the cytosol. 3-hydroxyacyl-CoA dehydrogenase (3-oxododecanoyl-CoA) (EC 1.1.1.35), encoded by APAR_RS00925.
- 3-Oxooctadecanoyl-CoA + H+ + NADH <=> (S)-3-Hydroxyoctadecanoyl-CoA + NAD+ in the cytosol. 3-hydroxyacyl-CoA dehydrogenase (3-oxooctadecanoyl-CoA), peroxisomal (EC 1.1.1.35), encoded by APAR_RS00925.
- (S)-3-Hydroxyoctadecanoyl-CoA + NAD+ => 3-Oxooctadecanoyl-CoA + H+ + NADH in the cytosol. 3-hydroxyacyl-CoA dehydrogenase (3-oxooctadecanoyl-CoA) (EC 1.1.1.35), encoded by APAR_RS00925.

Subsystem: Membrane Lipid Metabolism